A KEGG organism pathway
Organism: Bifidobacterium animalis subsp. lactis Bi-07 (Prokaryotes > Bacteria > Actinomycetota > Bifidobacterium)
The steps and any description are KEGG's general ones. This genome's genes are matched to them by orthology.

Genes:
- W91_1310: DNA polymerase III alpha subunit [K02342; EC 2.7.7.7]
- W91_1258: DNA polymerase III alpha subunit [K02337; EC 2.7.7.7]
- W91_0214: DNA polymerase III subunits gamma and tau [K02343; EC 2.7.7.7]
- W91_0227: DNA polymerase III delta prime subunit [K02341; EC 2.7.7.7]
- W91_0782: DNA polymerase III, delta subunit [K02340; EC 2.7.7.7]
- W91_0002: DNA polymerase III beta subunit [K02338; EC 2.7.7.7]
- W91_0194: Replicative DNA helicase [K02314; EC 5.6.2.3]
- W91_0609: DNA primase [K02316; EC 2.7.7.101]
- W91_0554: Single-stranded DNA-binding protein [K03111]
- W91_1524: Single-stranded DNA-binding protein [K03111]
- W91_0436: Ribonuclease HI [K03469; EC 3.1.26.4]
- W91_0304: Ribonuclease HII [K03470; EC 3.1.26.4]
- W91_0722: DNA ligase [K01972; EC 6.5.1.2]

Name of this pathway: DNA replication - Bifidobacterium animalis subsp. lactis Bi-07
KEGG pathway bls03030
Class: Genetic Information Processing > Replication and repair

A complex network of interacting proteins and enzymes is required for DNA replication. Generally, DNA replication follows a multistep enzymatic pathway. At the DNA replication fork, a DNA helicase (DnaB or MCM complex) precedes the DNA synthetic machinery and unwinds the duplex parental DNA in cooperation with the SSB or RPA. On the leading strand, replication occurs continuously in a 5 to 3 direction, whereas on the lagging strand, DNA replication occurs discontinuously by synthesis and joining of short Okazaki fragments. In prokaryotes, the leading strand replication apparatus consists of a DNA polymerase (pol III core), a sliding clamp (beta), and a clamp loader (gamma delta complex). The DNA primase (DnaG) is needed to form RNA primers. Normally, during replication of the lagging-strand DNA template, an RNA primer is removed either by an RNase H or by the 5 to 3 exonuclease activity of DNA pol I, and the DNA ligase joins the Okazaki fragments. In eukaryotes, three DNA polymerases (alpha, delta, and epsilon) have been identified. DNA primase forms a permanent complex with DNA polymerase alpha. PCNA and RFC function as a clamp and a clamp loader. FEN 1 and RNase H1 remove the RNA from the Okazaki fragments and DNA ligase I joins the DNA.
